Transport reactions in Homo sapiens (part 5 of 21)
Subsystem of blankName (saracardoso/Metabolic_Models), a genome-scale metabolic model of Homo sapiens. It holds 4034 reactions and 586 genes.

674. MAR05493
   glutamine [cytosol] + leucine [extracellular] <-> glutamine [extracellular] + leucine [cytosol]
   Genes: SLC7A5
   Evidence: PMID 14770309, 14770310

675. MAR05494
   glutamine [cytosol] + proline [extracellular] <-> glutamine [extracellular] + proline [cytosol]
   Genes: SLC7A5
   Evidence: PMID 14770309, 14770310

676. MAR05496
   glutamine [cytosol] + valine [extracellular] <-> glutamine [extracellular] + valine [cytosol]
   Genes: SLC7A5
   Evidence: PMID 14770309, 14770310

677. MAR05497
   glutamine [cytosol] + threonine [extracellular] <-> glutamine [extracellular] + threonine [cytosol]
   Genes: SLC7A5 or SLC7A10 or SLC3A2
   Evidence: PMID 14770309, 14770310

678. MAR05498
   glutamine [cytosol] + homoserine [extracellular] <-> glutamine [extracellular] + homoserine [cytosol]
   Genes: SLC7A5
   Evidence: PMID 14770309, 14770310

679. MAR05499
   glutamine [cytosol] + isoleucine [extracellular] <-> glutamine [extracellular] + isoleucine [cytosol]
   Genes: SLC7A5
   Evidence: PMID 14770309, 14770310

680. MAR05617
   glutamine [extracellular] + glycine [cytosol] + Na+ [extracellular] -> glutamine [cytosol] + glycine [extracellular] + Na+ [cytosol]
   Genes: SLC7A6 or SLC7A5
   Evidence: PMID 14770309, 14770310

681. MAR05634
   glutamine [cytosol] + Na+ [extracellular] + serine [extracellular] -> glutamine [extracellular] + Na+ [cytosol] + serine [cytosol]
   Genes: SLC7A6 or SLC1A5
   Evidence: PMID 14770309, 14770310 Closed in the default model.

682. MAR05619
   glutamine [extracellular] + Na+ [extracellular] + serine [cytosol] -> glutamine [cytosol] + Na+ [cytosol] + serine [extracellular]
   Genes: SLC7A6 or SLC1A5
   Evidence: PMID 14770309, 14770310 Closed in the default model.

683. MAR05649
   glutamine [cytosol] + methionine [extracellular] + Na+ [extracellular] -> glutamine [extracellular] + methionine [cytosol] + Na+ [cytosol]
   Genes: SLC7A6 or SLC7A5
   Evidence: PMID 14770309, 14770310

684. MAR05620
   glutamine [extracellular] + methionine [cytosol] + Na+ [extracellular] -> glutamine [cytosol] + methionine [extracellular] + Na+ [cytosol]
   Genes: SLC7A6 or SLC7A5
   Evidence: PMID 14770309, 14770310

685. MAR05664
   glutamine [cytosol] + Na+ [extracellular] + tryptophan [extracellular] -> glutamine [extracellular] + Na+ [cytosol] + tryptophan [cytosol]
   Genes: SLC7A6 or SLC7A5
   Evidence: PMID 14770309, 14770310

686. MAR05621
   glutamine [extracellular] + Na+ [extracellular] + tryptophan [cytosol] -> glutamine [cytosol] + Na+ [cytosol] + tryptophan [extracellular]
   Genes: SLC7A6 or SLC7A5
   Evidence: PMID 14770309, 14770310

687. MAR05679
   glutamine [cytosol] + Na+ [extracellular] + phenylalanine [extracellular] -> glutamine [extracellular] + Na+ [cytosol] + phenylalanine [cytosol]
   Genes: SLC7A6
   Evidence: PMID 14770309, 14770310 Closed in the default model.

688. MAR05622
   glutamine [extracellular] + Na+ [extracellular] + phenylalanine [cytosol] -> glutamine [cytosol] + Na+ [cytosol] + phenylalanine [extracellular]
   Genes: SLC7A6 or SLC7A5
   Evidence: PMID 14770309, 14770310

689. MAR05694
   glutamine [cytosol] + Na+ [extracellular] + tyrosine [extracellular] -> glutamine [extracellular] + Na+ [cytosol] + tyrosine [cytosol]
   Genes: SLC7A6
   Evidence: PMID 14770309, 14770310 Closed in the default model.

690. MAR05623
   glutamine [extracellular] + Na+ [extracellular] + tyrosine [cytosol] -> glutamine [cytosol] + Na+ [cytosol] + tyrosine [extracellular]
   Genes: SLC7A6 or SLC7A5
   Evidence: PMID 14770309, 14770310

691. MAR05709
   cysteine [extracellular] + glutamine [cytosol] + Na+ [extracellular] -> cysteine [cytosol] + glutamine [extracellular] + Na+ [cytosol]
   Genes: SLC7A6 or SLC1A5 or SLC1A4
   Evidence: PMID 14770309, 14770310

692. MAR05553
   cysteine [cytosol] + valine [extracellular] <-> cysteine [extracellular] + valine [cytosol]
   Genes: SLC7A5
   Evidence: PMID 14770309, 14770310

693. MAR05554
   cysteine [cytosol] + threonine [extracellular] <-> cysteine [extracellular] + threonine [cytosol]
   Genes: SLC7A5
   Evidence: PMID 14770309, 14770310

694. MAR05555
   cysteine [cytosol] + homoserine [extracellular] <-> cysteine [extracellular] + homoserine [cytosol]
   Genes: SLC7A5
   Evidence: PMID 14770309, 14770310

695. MAR05556
   cysteine [cytosol] + isoleucine [extracellular] <-> cysteine [extracellular] + isoleucine [cytosol]
   Genes: SLC7A5
   Evidence: PMID 14770309, 14770310

696. MAR05707
   cysteine [extracellular] + glycine [cytosol] + Na+ [extracellular] -> cysteine [cytosol] + glycine [extracellular] + Na+ [cytosol]
   Genes: SLC7A6
   Evidence: PMID 14770309, 14770310 Closed in the default model.

697. MAR05594
   cysteine [cytosol] + glycine [extracellular] + Na+ [extracellular] -> cysteine [extracellular] + glycine [cytosol] + Na+ [cytosol]
   Genes: SLC7A6 or SLC7A5
   Evidence: PMID 14770309, 14770310

698. MAR05710
   cysteine [extracellular] + Na+ [extracellular] + serine [cytosol] -> cysteine [cytosol] + Na+ [cytosol] + serine [extracellular]
   Genes: SLC7A6 or SLC1A5 or SLC1A4
   Evidence: PMID 14770309, 14770310

699. MAR05624
   cysteine [cytosol] + glutamine [extracellular] + Na+ [extracellular] -> cysteine [extracellular] + glutamine [cytosol] + Na+ [cytosol]
   Genes: SLC7A6 or SLC1A5
   Evidence: PMID 14770309, 14770310 Closed in the default model.

700. MAR05711
   cysteine [extracellular] + methionine [cytosol] + Na+ [extracellular] -> cysteine [cytosol] + methionine [extracellular] + Na+ [cytosol]
   Genes: SLC7A6
   Evidence: PMID 14770309, 14770310 Closed in the default model.

701. MAR05639
   cysteine [cytosol] + Na+ [extracellular] + serine [extracellular] -> cysteine [extracellular] + Na+ [cytosol] + serine [cytosol]
   Genes: SLC7A6 or SLC1A5 or SLC1A4
   Evidence: PMID 14770309, 14770310

702. MAR05712
   cysteine [extracellular] + Na+ [extracellular] + tryptophan [cytosol] -> cysteine [cytosol] + Na+ [cytosol] + tryptophan [extracellular]
   Genes: SLC7A6
   Evidence: PMID 14770309, 14770310 Closed in the default model.

703. MAR05654
   cysteine [cytosol] + methionine [extracellular] + Na+ [extracellular] -> cysteine [extracellular] + methionine [cytosol] + Na+ [cytosol]
   Genes: SLC7A6 or SLC7A5
   Evidence: PMID 14770309, 14770310

704. MAR05713
   cysteine [extracellular] + Na+ [extracellular] + phenylalanine [cytosol] -> cysteine [cytosol] + Na+ [cytosol] + phenylalanine [extracellular]
   Genes: SLC7A6
   Evidence: PMID 14770309, 14770310 Closed in the default model.

705. MAR05669
   cysteine [cytosol] + Na+ [extracellular] + tryptophan [extracellular] -> cysteine [extracellular] + Na+ [cytosol] + tryptophan [cytosol]
   Genes: SLC7A6 or SLC7A5
   Evidence: PMID 14770309, 14770310

706. MAR05714
   cysteine [extracellular] + Na+ [extracellular] + tyrosine [cytosol] -> cysteine [cytosol] + Na+ [cytosol] + tyrosine [extracellular]
   Genes: SLC7A6
   Evidence: PMID 14770309, 14770310 Closed in the default model.

707. MAR05684
   cysteine [cytosol] + Na+ [extracellular] + phenylalanine [extracellular] -> cysteine [extracellular] + Na+ [cytosol] + phenylalanine [cytosol]
   Genes: SLC7A6
   Evidence: PMID 14770309, 14770310 Closed in the default model.

708. MAR05715
   cysteine [extracellular] + leucine [cytosol] + Na+ [extracellular] -> cysteine [cytosol] + leucine [extracellular] + Na+ [cytosol]
   Genes: SLC7A6
   Evidence: PMID 14770309, 14770310 Closed in the default model.

709. MAR05699
   cysteine [cytosol] + Na+ [extracellular] + tyrosine [extracellular] -> cysteine [extracellular] + Na+ [cytosol] + tyrosine [cytosol]
   Genes: SLC7A6
   Evidence: PMID 14770309, 14770310 Closed in the default model.

710. MAR05716
   cysteine [extracellular] + Na+ [extracellular] + proline [cytosol] -> cysteine [cytosol] + Na+ [cytosol] + proline [extracellular]
   Genes: SLC7A6
   Evidence: PMID 14770309, 14770310 Closed in the default model.

711. MAR05730
   cysteine [cytosol] + leucine [extracellular] + Na+ [extracellular] -> cysteine [extracellular] + leucine [cytosol] + Na+ [cytosol]
   Genes: SLC7A6
   Evidence: PMID 14770309, 14770310 Closed in the default model.

712. MAR05718
   cysteine [extracellular] + Na+ [extracellular] + valine [cytosol] -> cysteine [cytosol] + Na+ [cytosol] + valine [extracellular]
   Genes: SLC7A6
   Evidence: PMID 14770309, 14770310 Closed in the default model.

713. MAR05745
   cysteine [cytosol] + Na+ [extracellular] + proline [extracellular] -> cysteine [extracellular] + Na+ [cytosol] + proline [cytosol]
   Genes: SLC7A6
   Evidence: PMID 14770309, 14770310 Closed in the default model.

714. MAR05719
   cysteine [extracellular] + Na+ [extracellular] + threonine [cytosol] -> cysteine [cytosol] + Na+ [cytosol] + threonine [extracellular]
   Genes: SLC7A6 or SLC1A5 or SLC1A4 or SLC7A11
   Evidence: PMID 14770309, 14770310 Closed in the default model.

715. MAR05775
   cysteine [cytosol] + Na+ [extracellular] + valine [extracellular] -> cysteine [extracellular] + Na+ [cytosol] + valine [cytosol]
   Genes: SLC7A6
   Evidence: PMID 14770309, 14770310 Closed in the default model.

716. MAR05720
   cysteine [extracellular] + homoserine [cytosol] + Na+ [extracellular] -> cysteine [cytosol] + homoserine [extracellular] + Na+ [cytosol]
   Genes: SLC7A6
   Evidence: PMID 14770309, 14770310 Closed in the default model.

717. MAR05790
   cysteine [cytosol] + Na+ [extracellular] + threonine [extracellular] -> cysteine [extracellular] + Na+ [cytosol] + threonine [cytosol]
   Genes: SLC7A6 or SLC1A5 or SLC1A4
   Evidence: PMID 14770309, 14770310

718. MAR05721
   cysteine [extracellular] + isoleucine [cytosol] + Na+ [extracellular] -> cysteine [cytosol] + isoleucine [extracellular] + Na+ [cytosol]
   Genes: SLC7A6
   Evidence: PMID 14770309, 14770310 Closed in the default model.

719. MAR05805
   cysteine [cytosol] + homoserine [extracellular] + Na+ [extracellular] -> cysteine [extracellular] + homoserine [cytosol] + Na+ [cytosol]
   Genes: SLC7A6
   Evidence: PMID 14770309, 14770310 Closed in the default model.

720. MAR05867
   cysteine [extracellular] + lysine [cytosol] + Na+ [extracellular] -> cysteine [cytosol] + lysine [extracellular] + Na+ [cytosol]
   Genes: SLC7A6
   Evidence: PMID 14770309, 14770310 Closed in the default model.

721. MAR05820
   cysteine [cytosol] + isoleucine [extracellular] + Na+ [extracellular] -> cysteine [extracellular] + isoleucine [cytosol] + Na+ [cytosol]
   Genes: SLC7A6
   Evidence: PMID 14770309, 14770310 Closed in the default model.

722. MAR05869
   cysteine [extracellular] + Na+ [extracellular] + ornithine [cytosol] -> cysteine [cytosol] + Na+ [cytosol] + ornithine [extracellular]
   Genes: SLC7A6
   Evidence: PMID 14770309, 14770310 Closed in the default model.

723. MAR05915
   cysteine [cytosol] + lysine [extracellular] -> cysteine [extracellular] + lysine [cytosol]
   Genes: SLC7A9 and SLC7A6 and SLC3A1
   Evidence: PMID 14770309, 14770310 Closed in the default model.

724. MAR05870
   cysteine [extracellular] + histidine [cytosol] + Na+ [extracellular] -> cysteine [cytosol] + histidine [extracellular] + Na+ [cytosol]
   Genes: SLC7A6
   Evidence: PMID 14770309, 14770310 Closed in the default model.

725. MAR05947
   cysteine [cytosol] + ornithine [extracellular] -> cysteine [extracellular] + ornithine [cytosol]
   Genes: SLC7A9 and SLC7A6 and SLC3A1
   Evidence: PMID 14770309, 14770310 Closed in the default model.

726. MAR06377
   cysteine [extracellular] + Na+ [extracellular] -> cysteine [cytosol] + Na+ [cytosol]
   Genes: SLC6A15 or SLC1A5 or SLC1A4 or SLC38A4 or SLC6A19 or SLC6A14
   Evidence: PMID 12845534, 10823827, 11452978, 15632147 Closed in the default model.

727. MAR05963
   cysteine [cytosol] + histidine [extracellular] -> cysteine [extracellular] + histidine [cytosol]
   Genes: SLC7A9 and SLC7A6 and SLC3A1
   Evidence: PMID 14770309, 14770310 Closed in the default model.

728. MAR09599
   chloride [extracellular] + cysteine [extracellular] + 2 Na+ [extracellular] -> chloride [cytosol] + cysteine [cytosol] + 2 Na+ [cytosol]
   Genes: SLC6A9 or SLC6A14 Closed in the default model.

729. MAR05121
   cysteine [cytosol] -> cysteine [mitochondria]
   Evidence: PMID 911815, 12930836, 16288981

730. Transport of L-Cysteine with Symport of Sodium And Antiport of Proton by Snat5 Transporter (MAR06887)
   cysteine [extracellular] + H+ [cytosol] + Na+ [extracellular] <-> cysteine [cytosol] + H+ [extracellular] + Na+ [cytosol]
   Genes: SLC38A5
   Evidence: PMID 12845534, 4652039, 18195088

731. Cysteine Transport by B0At3 (MAR09876)
   chloride [extracellular] + cysteine [extracellular] + Na+ [extracellular] -> chloride [cytosol] + cysteine [cytosol] + Na+ [cytosol]
   Genes: CLTRN and SLC6A18 Closed in the default model.

732. MAR05070
   histidine [cytosol] -> histidine [extracellular]
   Genes: (SLC7A8 and SLC3A2) or SLC7A2 or SLC7A5 or SLC36A1 or SLC7A1 or SLC43A1 or SLC7A7 or SLC7A3 or SLC43A2
   Evidence: PMID 14770310, 11004451, 15465786, 16082501, 17466261, 7718542, 10049700, 10072483, 10391915, 10574970, 11311135, 11389679, 11557028, 11564694, 11742812, 11827462, 12117417, 12824232, 14574404, 7690540, 9751058, 9759917, 12883891, 16288981, 1904693, 4424190, 6432599, 9868191 Closed in the default model.

733. MAR05333
   histidine [extracellular] + Na+ [extracellular] -> histidine [cytosol] + Na+ [cytosol]
   Genes: SLC38A2 or SLC38A4 or SLC6A14
   Evidence: PMID 10823827, 12845534 Closed in the default model.

734. MAR05580
   histidine [cytosol] + lysine [extracellular] <-> histidine [extracellular] + lysine [cytosol]
   Genes: SLC7A6 or SLC7A5
   Evidence: PMID 14770309, 14770310

735. MAR05335
   H+ [cytosol] + histidine [extracellular] + 2 Na+ [extracellular] -> H+ [extracellular] + histidine [cytosol] + 2 Na+ [cytosol]
   Genes: SLC38A3 Closed in the default model.

736. MAR05585
   histidine [cytosol] + ornithine [extracellular] <-> histidine [extracellular] + ornithine [cytosol]
   Genes: SLC7A6 or SLC7A5
   Evidence: PMID 14770309, 14770310

737. MAR05955
   glycine [cytosol] + histidine [extracellular] -> glycine [extracellular] + histidine [cytosol]
   Genes: SLC7A9 and SLC7A6 and SLC3A1
   Evidence: PMID 14770309, 14770310 Closed in the default model.

738. MAR05589
   glycine [extracellular] + Na+ [extracellular] + serine [cytosol] -> glycine [cytosol] + Na+ [cytosol] + serine [extracellular]
   Genes: SLC7A6 or SLC7A5
   Evidence: PMID 14770309, 14770310

739. MAR05632
   glycine [cytosol] + Na+ [extracellular] + serine [extracellular] -> glycine [extracellular] + Na+ [cytosol] + serine [cytosol]
   Genes: SLC7A6 or SLC7A5
   Evidence: PMID 14770309, 14770310

740. MAR05590
   glycine [extracellular] + methionine [cytosol] + Na+ [extracellular] -> glycine [cytosol] + methionine [extracellular] + Na+ [cytosol]
   Genes: SLC7A6 or SLC7A5
   Evidence: PMID 14770309, 14770310

741. MAR05647
   glycine [cytosol] + methionine [extracellular] + Na+ [extracellular] -> glycine [extracellular] + methionine [cytosol] + Na+ [cytosol]
   Genes: SLC7A6 or SLC7A5
   Evidence: PMID 14770309, 14770310

742. MAR05591
   glycine [extracellular] + Na+ [extracellular] + tryptophan [cytosol] -> glycine [cytosol] + Na+ [cytosol] + tryptophan [extracellular]
   Genes: SLC7A6 or SLC7A5
   Evidence: PMID 14770309, 14770310

743. MAR05662
   glycine [cytosol] + Na+ [extracellular] + tryptophan [extracellular] -> glycine [extracellular] + Na+ [cytosol] + tryptophan [cytosol]
   Genes: SLC7A6 or SLC7A5
   Evidence: PMID 14770309, 14770310

744. MAR05592
   glycine [extracellular] + Na+ [extracellular] + phenylalanine [cytosol] -> glycine [cytosol] + Na+ [cytosol] + phenylalanine [extracellular]
   Genes: SLC7A6 or SLC7A5
   Evidence: PMID 14770309, 14770310

745. MAR05677
   glycine [cytosol] + Na+ [extracellular] + phenylalanine [extracellular] -> glycine [extracellular] + Na+ [cytosol] + phenylalanine [cytosol]
   Genes: SLC7A6
   Evidence: PMID 14770309, 14770310 Closed in the default model.

746. MAR05593
   glycine [extracellular] + Na+ [extracellular] + tyrosine [cytosol] -> glycine [cytosol] + Na+ [cytosol] + tyrosine [extracellular]
   Genes: SLC7A6 or SLC7A5
   Evidence: PMID 14770309, 14770310

747. MAR05692
   glycine [cytosol] + Na+ [extracellular] + tyrosine [extracellular] -> glycine [extracellular] + Na+ [cytosol] + tyrosine [cytosol]
   Genes: SLC7A6
   Evidence: PMID 14770309, 14770310 Closed in the default model.

748. MAR05595
   glycine [extracellular] + leucine [cytosol] + Na+ [extracellular] -> glycine [cytosol] + leucine [extracellular] + Na+ [cytosol]
   Genes: SLC7A6 or SLC7A5
   Evidence: PMID 14770309, 14770310

749. MAR05722
   glycine [cytosol] + leucine [extracellular] + Na+ [extracellular] -> glycine [extracellular] + leucine [cytosol] + Na+ [cytosol]
   Genes: SLC7A6
   Evidence: PMID 14770309, 14770310 Closed in the default model.

750. MAR05596
   glycine [extracellular] + Na+ [extracellular] + proline [cytosol] -> glycine [cytosol] + Na+ [cytosol] + proline [extracellular]
   Genes: SLC7A6 or SLC7A5
   Evidence: PMID 14770309, 14770310

751. MAR05737
   glycine [cytosol] + Na+ [extracellular] + proline [extracellular] -> glycine [extracellular] + Na+ [cytosol] + proline [cytosol]
   Genes: SLC7A6
   Evidence: PMID 14770309, 14770310 Closed in the default model.

752. MAR05598
   glycine [extracellular] + Na+ [extracellular] + valine [cytosol] -> glycine [cytosol] + Na+ [cytosol] + valine [extracellular]
   Genes: SLC7A6 or SLC7A5
   Evidence: PMID 14770309, 14770310

753. MAR05767
   glycine [cytosol] + Na+ [extracellular] + valine [extracellular] -> glycine [extracellular] + Na+ [cytosol] + valine [cytosol]
   Genes: SLC7A6
   Evidence: PMID 14770309, 14770310 Closed in the default model.

754. MAR05599
   glycine [extracellular] + Na+ [extracellular] + threonine [cytosol] -> glycine [cytosol] + Na+ [cytosol] + threonine [extracellular]
   Genes: SLC7A6 or SLC7A5
   Evidence: PMID 14770309, 14770310

755. MAR05782
   glycine [cytosol] + Na+ [extracellular] + threonine [extracellular] -> glycine [extracellular] + Na+ [cytosol] + threonine [cytosol]
   Genes: SLC7A6
   Evidence: PMID 14770309, 14770310 Closed in the default model.

756. MAR05600
   glycine [extracellular] + homoserine [cytosol] + Na+ [extracellular] -> glycine [cytosol] + homoserine [extracellular] + Na+ [cytosol]
   Genes: SLC7A6 or SLC7A5
   Evidence: PMID 14770309, 14770310

757. MAR05797
   glycine [cytosol] + homoserine [extracellular] + Na+ [extracellular] -> glycine [extracellular] + homoserine [cytosol] + Na+ [cytosol]
   Genes: SLC7A6
   Evidence: PMID 14770309, 14770310 Closed in the default model.

758. MAR05601
   glycine [extracellular] + isoleucine [cytosol] + Na+ [extracellular] -> glycine [cytosol] + isoleucine [extracellular] + Na+ [cytosol]
   Genes: SLC7A6 or SLC7A5
   Evidence: PMID 14770309, 14770310

759. MAR05812
   glycine [cytosol] + isoleucine [extracellular] + Na+ [extracellular] -> glycine [extracellular] + isoleucine [cytosol] + Na+ [cytosol]
   Genes: SLC7A6
   Evidence: PMID 14770309, 14770310 Closed in the default model.

760. MAR05827
   glycine [extracellular] + lysine [cytosol] + Na+ [extracellular] -> glycine [cytosol] + lysine [extracellular] + Na+ [cytosol]
   Genes: SLC7A6
   Evidence: PMID 14770309, 14770310 Closed in the default model.

761. MAR05907
   glycine [cytosol] + lysine [extracellular] -> glycine [extracellular] + lysine [cytosol]
   Genes: SLC7A9 and SLC7A6 and SLC3A1
   Evidence: PMID 14770309, 14770310 Closed in the default model.

762. MAR05829
   glycine [extracellular] + Na+ [extracellular] + ornithine [cytosol] -> glycine [cytosol] + Na+ [cytosol] + ornithine [extracellular]
   Genes: SLC7A6
   Evidence: PMID 14770309, 14770310 Closed in the default model.

763. MAR05939
   glycine [cytosol] + ornithine [extracellular] -> glycine [extracellular] + ornithine [cytosol]
   Genes: SLC7A9 and SLC7A6 and SLC3A1
   Evidence: PMID 14770309, 14770310 Closed in the default model.

764. MAR05830
   glycine [extracellular] + histidine [cytosol] + Na+ [extracellular] -> glycine [cytosol] + histidine [extracellular] + Na+ [cytosol]
   Genes: SLC7A6
   Evidence: PMID 14770309, 14770310 Closed in the default model.

765. MAR07644
   D-alanine [cytosol] + glycine [extracellular] <-> D-alanine [extracellular] + glycine [cytosol]
   Genes: SLC7A10 and SLC3A2

766. MAR07645
   D-alanine [extracellular] + H+ [extracellular] -> D-alanine [cytosol] + H+ [cytosol]
   Genes: SLC36A1 Closed in the default model.

767. MAR07643
   D-alanine [cytosol] + glutamine [extracellular] -> D-alanine [extracellular] + glutamine [cytosol]
   Genes: SLC7A10 and SLC3A2 Closed in the default model.

768. MAR09190
   D-alanine [extracellular] -> D-alanine [cytosol]
   Genes: SLC7A10 and SLC3A2 Closed in the default model.

769. MAR07646
   D-alanine [cytosol] -> D-alanine [peroxisome]
   Genes: SLC36A1 Closed in the default model.

770. MAR05724
   glutamine [cytosol] + leucine [extracellular] + Na+ [extracellular] -> glutamine [extracellular] + leucine [cytosol] + Na+ [cytosol]
   Genes: SLC7A6
   Evidence: PMID 14770309, 14770310 Closed in the default model.

771. MAR05625
   glutamine [extracellular] + leucine [cytosol] + Na+ [extracellular] -> glutamine [cytosol] + leucine [extracellular] + Na+ [cytosol]
   Genes: SLC7A6 or SLC7A5
   Evidence: PMID 14770309, 14770310

772. MAR05739
   glutamine [cytosol] + Na+ [extracellular] + proline [extracellular] -> glutamine [extracellular] + Na+ [cytosol] + proline [cytosol]
   Genes: SLC7A6
   Evidence: PMID 14770309, 14770310 Closed in the default model.

773. MAR05626
   glutamine [extracellular] + Na+ [extracellular] + proline [cytosol] -> glutamine [cytosol] + Na+ [cytosol] + proline [extracellular]
   Genes: SLC7A6 or SLC7A5
   Evidence: PMID 14770309, 14770310

774. MAR05769
   glutamine [cytosol] + Na+ [extracellular] + valine [extracellular] -> glutamine [extracellular] + Na+ [cytosol] + valine [cytosol]
   Genes: SLC7A6
   Evidence: PMID 14770309, 14770310 Closed in the default model.

775. MAR05628
   glutamine [extracellular] + Na+ [extracellular] + valine [cytosol] -> glutamine [cytosol] + Na+ [cytosol] + valine [extracellular]
   Genes: SLC7A6 or SLC7A5
   Evidence: PMID 14770309, 14770310

776. MAR05784
   glutamine [cytosol] + Na+ [extracellular] + threonine [extracellular] -> glutamine [extracellular] + Na+ [cytosol] + threonine [cytosol]
   Genes: SLC7A6 or SLC1A5
   Evidence: PMID 14770309, 14770310 Closed in the default model.

777. MAR05629
   glutamine [extracellular] + Na+ [extracellular] + threonine [cytosol] -> glutamine [cytosol] + Na+ [cytosol] + threonine [extracellular]
   Genes: SLC7A6 or SLC1A5
   Evidence: PMID 14770309, 14770310 Closed in the default model.

778. MAR05799
   glutamine [cytosol] + homoserine [extracellular] + Na+ [extracellular] -> glutamine [extracellular] + homoserine [cytosol] + Na+ [cytosol]
   Genes: SLC7A6
   Evidence: PMID 14770309, 14770310 Closed in the default model.

779. MAR05630
   glutamine [extracellular] + homoserine [cytosol] + Na+ [extracellular] -> glutamine [cytosol] + homoserine [extracellular] + Na+ [cytosol]
   Genes: SLC7A6 or SLC7A5
   Evidence: PMID 14770309, 14770310

780. MAR05814
   glutamine [cytosol] + isoleucine [extracellular] + Na+ [extracellular] -> glutamine [extracellular] + isoleucine [cytosol] + Na+ [cytosol]
   Genes: SLC7A6
   Evidence: PMID 14770309, 14770310 Closed in the default model.

781. MAR05631
   glutamine [extracellular] + isoleucine [cytosol] + Na+ [extracellular] -> glutamine [cytosol] + isoleucine [extracellular] + Na+ [cytosol]
   Genes: SLC7A6 or SLC7A5
   Evidence: PMID 14770309, 14770310

782. MAR05909
   glutamine [cytosol] + lysine [extracellular] -> glutamine [extracellular] + lysine [cytosol]
   Genes: SLC7A9 and SLC7A6 and SLC3A1
   Evidence: PMID 14770309, 14770310 Closed in the default model.

783. MAR05837
   glutamine [extracellular] + lysine [cytosol] + Na+ [extracellular] -> glutamine [cytosol] + lysine [extracellular] + Na+ [cytosol]
   Genes: SLC7A6
   Evidence: PMID 14770309, 14770310 Closed in the default model.

784. MAR05941
   glutamine [cytosol] + ornithine [extracellular] -> glutamine [extracellular] + ornithine [cytosol]
   Genes: SLC7A9 and SLC7A6 and SLC3A1
   Evidence: PMID 14770309, 14770310 Closed in the default model.

785. MAR05839
   glutamine [extracellular] + Na+ [extracellular] + ornithine [cytosol] -> glutamine [cytosol] + Na+ [cytosol] + ornithine [extracellular]
   Genes: SLC7A6
   Evidence: PMID 14770309, 14770310 Closed in the default model.

786. MAR05957
   glutamine [cytosol] + histidine [extracellular] -> glutamine [extracellular] + histidine [cytosol]
   Genes: SLC7A9 and SLC7A6 and SLC3A1
   Evidence: PMID 14770309, 14770310 Closed in the default model.

787. MAR05840
   glutamine [extracellular] + histidine [cytosol] + Na+ [extracellular] -> glutamine [cytosol] + histidine [extracellular] + Na+ [cytosol]
   Genes: SLC7A6
   Evidence: PMID 14770309, 14770310 Closed in the default model.

788. MAR05101
   glutamine [cytosol] + H+ [inner mitochondria] -> glutamine [mitochondria] + H+ [mitochondria]
   Evidence: PMID 11004451, 2015813 Closed in the default model.

789. MAR05102
   glutamine [mitochondria] + H+ [inner mitochondria] -> glutamine [cytosol] + H+ [mitochondria] Closed in the default model.

790. L-Glutamine Transport via Electroneutral Transporter (MAR01381)
   glutamine [cytosol] -> glutamine [mitochondria]

791. MAR05958
   histidine [extracellular] + serine [cytosol] -> histidine [cytosol] + serine [extracellular]
   Genes: SLC7A9 and SLC7A6 and SLC3A1
   Evidence: PMID 14770309, 14770310 Closed in the default model.

792. MAR05845
   histidine [cytosol] + Na+ [extracellular] + serine [extracellular] -> histidine [extracellular] + Na+ [cytosol] + serine [cytosol]
   Genes: SLC7A6
   Evidence: PMID 14770309, 14770310 Closed in the default model.

793. MAR05959
   histidine [extracellular] + methionine [cytosol] -> histidine [cytosol] + methionine [extracellular]
   Genes: SLC7A9 and SLC7A6 and SLC3A1
   Evidence: PMID 14770309, 14770310 Closed in the default model.

794. MAR05850
   histidine [cytosol] + methionine [extracellular] + Na+ [extracellular] -> histidine [extracellular] + methionine [cytosol] + Na+ [cytosol]
   Genes: SLC7A6
   Evidence: PMID 14770309, 14770310 Closed in the default model.

795. MAR05960
   histidine [extracellular] + tryptophan [cytosol] -> histidine [cytosol] + tryptophan [extracellular]
   Genes: SLC7A9 and SLC7A6 and SLC3A1
   Evidence: PMID 14770309, 14770310 Closed in the default model.

796. MAR05855
   histidine [cytosol] + Na+ [extracellular] + tryptophan [extracellular] -> histidine [extracellular] + Na+ [cytosol] + tryptophan [cytosol]
   Genes: SLC7A6
   Evidence: PMID 14770309, 14770310 Closed in the default model.

797. MAR05961
   histidine [extracellular] + phenylalanine [cytosol] -> histidine [cytosol] + phenylalanine [extracellular]
   Genes: SLC7A9 and SLC7A6 and SLC3A1
   Evidence: PMID 14770309, 14770310 Closed in the default model.

798. MAR05860
   histidine [cytosol] + Na+ [extracellular] + phenylalanine [extracellular] -> histidine [extracellular] + Na+ [cytosol] + phenylalanine [cytosol]
   Genes: SLC7A6
   Evidence: PMID 14770309, 14770310 Closed in the default model.

799. MAR05962
   histidine [extracellular] + tyrosine [cytosol] -> histidine [cytosol] + tyrosine [extracellular]
   Genes: SLC7A9 and SLC7A6 and SLC3A1
   Evidence: PMID 14770309, 14770310 Closed in the default model.

800. MAR05865
   histidine [cytosol] + Na+ [extracellular] + tyrosine [extracellular] -> histidine [extracellular] + Na+ [cytosol] + tyrosine [cytosol]
   Genes: SLC7A6
   Evidence: PMID 14770309, 14770310 Closed in the default model.

801. MAR05964
   histidine [extracellular] + leucine [cytosol] -> histidine [cytosol] + leucine [extracellular]
   Genes: SLC7A9 and SLC7A6 and SLC3A1
   Evidence: PMID 14770309, 14770310 Closed in the default model.

802. MAR05875
   histidine [cytosol] + leucine [extracellular] + Na+ [extracellular] -> histidine [extracellular] + leucine [cytosol] + Na+ [cytosol]
   Genes: SLC7A6
   Evidence: PMID 14770309, 14770310 Closed in the default model.

803. MAR05965
   histidine [extracellular] + proline [cytosol] -> histidine [cytosol] + proline [extracellular]
   Genes: SLC7A9 and SLC7A6 and SLC3A1
   Evidence: PMID 14770309, 14770310 Closed in the default model.

804. MAR05880
   histidine [cytosol] + Na+ [extracellular] + proline [extracellular] -> histidine [extracellular] + Na+ [cytosol] + proline [cytosol]
   Genes: SLC7A6
   Evidence: PMID 14770309, 14770310 Closed in the default model.

805. MAR05967
   histidine [extracellular] + valine [cytosol] -> histidine [cytosol] + valine [extracellular]
   Genes: SLC7A9 and SLC7A6 and SLC3A1
   Evidence: PMID 14770309, 14770310 Closed in the default model.

806. MAR05890
   histidine [cytosol] + Na+ [extracellular] + valine [extracellular] -> histidine [extracellular] + Na+ [cytosol] + valine [cytosol]
   Genes: SLC7A6
   Evidence: PMID 14770309, 14770310 Closed in the default model.

807. MAR05968
   histidine [extracellular] + threonine [cytosol] -> histidine [cytosol] + threonine [extracellular]
   Genes: SLC7A9 and SLC7A6 and SLC3A1
   Evidence: PMID 14770309, 14770310 Closed in the default model.

808. MAR05895
   histidine [cytosol] + Na+ [extracellular] + threonine [extracellular] -> histidine [extracellular] + Na+ [cytosol] + threonine [cytosol]
   Genes: SLC7A6
   Evidence: PMID 14770309, 14770310 Closed in the default model.

809. MAR05969
   histidine [extracellular] + homoserine [cytosol] -> histidine [cytosol] + homoserine [extracellular]
   Genes: SLC7A9 and SLC7A6 and SLC3A1
   Evidence: PMID 14770309, 14770310 Closed in the default model.

810. MAR05900
   histidine [cytosol] + homoserine [extracellular] + Na+ [extracellular] -> histidine [extracellular] + homoserine [cytosol] + Na+ [cytosol]
   Genes: SLC7A6
   Evidence: PMID 14770309, 14770310 Closed in the default model.

811. MAR05970
   histidine [extracellular] + isoleucine [cytosol] -> histidine [cytosol] + isoleucine [extracellular]
   Genes: SLC7A9 and SLC7A6 and SLC3A1
   Evidence: PMID 14770309, 14770310 Closed in the default model.

812. MAR05905
   histidine [cytosol] + isoleucine [extracellular] + Na+ [extracellular] -> histidine [extracellular] + isoleucine [cytosol] + Na+ [cytosol]
   Genes: SLC7A6
   Evidence: PMID 14770309, 14770310 Closed in the default model.

813. MAR06384
   H+ [cytosol] + histidine [extracellular] + Na+ [extracellular] -> H+ [extracellular] + histidine [cytosol] + Na+ [cytosol]
   Genes: SLC38A5 or SLC38A2 or SLC6A14
   Evidence: PMID 12845534

814. MAR06303
   H+ [cytosol] + histidine [cytosol] + lysine [mitochondria] -> H+ [mitochondria] + histidine [mitochondria] + lysine [cytosol]
   Genes: SLC25A2
   Evidence: PMID 14598172 Closed in the default model.

815. MAR06304
   histidine [mitochondria] + lysine [cytosol] + H+ [inner mitochondria] -> H+ [mitochondria] + histidine [cytosol] + lysine [mitochondria]
   Genes: SLC25A2
   Evidence: PMID 14598172 Closed in the default model.

816. MAR06313
   H+ [cytosol] + histidine [cytosol] + ornithine [mitochondria] -> H+ [mitochondria] + histidine [mitochondria] + ornithine [cytosol]
   Genes: SLC25A15 or SLC25A2
   Evidence: PMID 14598172

817. MAR06314
   histidine [mitochondria] + ornithine [cytosol] + H+ [inner mitochondria] -> H+ [mitochondria] + histidine [cytosol] + ornithine [mitochondria]
   Genes: SLC25A15 or SLC25A2
   Evidence: PMID 14598172

818. MAR06316
   citrulline [mitochondria] + histidine [cytosol] + H+ [inner mitochondria] -> citrulline [cytosol] + H+ [mitochondria] + histidine [mitochondria]
   Genes: SLC25A2
   Evidence: PMID 14598172 Closed in the default model.

819. MAR06305
   citrulline [cytosol] + H+ [cytosol] + lysine [mitochondria] -> citrulline [mitochondria] + H+ [mitochondria] + lysine [cytosol]
   Genes: SLC25A2
   Evidence: PMID 14598172 Closed in the default model.

820. MAR06306
   citrulline [mitochondria] + lysine [cytosol] + H+ [inner mitochondria] -> citrulline [cytosol] + H+ [mitochondria] + lysine [mitochondria]
   Genes: SLC25A2
   Evidence: PMID 14598172 Closed in the default model.

821. MAR06315
   citrulline [cytosol] + histidine [mitochondria] + H+ [inner mitochondria] -> citrulline [mitochondria] + H+ [mitochondria] + histidine [cytosol]
   Genes: SLC25A2
   Evidence: PMID 14598172 Closed in the default model.

822. MAR06317
   citrulline [mitochondria] + ornithine [cytosol] + H+ [inner mitochondria] -> citrulline [cytosol] + H+ [mitochondria] + ornithine [mitochondria]
   Genes: SLC25A15 or SLC25A2
   Evidence: PMID 14598172

823. MAR06318
   citrulline [cytosol] + H+ [cytosol] + ornithine [mitochondria] -> citrulline [mitochondria] + H+ [mitochondria] + ornithine [cytosol]
   Genes: SLC25A15 or SLC25A2
   Evidence: PMID 14598172

824. MAR06327
   citrulline [mitochondria] + H+ [inner mitochondria] -> citrulline [cytosol] + H+ [mitochondria]
   Genes: SLC25A15 or SLC25A2
   Evidence: PMID 14598172, 8132483

825. Citrulline Mitochondrial Transport via Proton Antiport (MAR00124), EC 3.2.1.14
   citrulline [mitochondria] <-> citrulline [cytosol]
   Genes: SLC25A15 or SLC25A2
   Evidence: PMID 14598172

826. Amino Acid-Polyamine-Organocation (Apc) Tcdb:2.A.3.8.15 (MAR02226)
   citrulline [cytosol] + ornithine [extracellular] -> citrulline [extracellular] + ornithine [cytosol]
   Genes: SLC7A9
   Evidence: PMID 14770309, 14770310 Closed in the default model.

827. MAR05579
   lysine [cytosol] + ornithine [extracellular] <-> lysine [extracellular] + ornithine [cytosol]
   Genes: SLC7A6 or SLC7A5
   Evidence: PMID 14770309, 14770310

828. MAR05071
   lysine [extracellular] -> lysine [cytosol]
   Genes: SLC7A2 or SLC38A4 or SLC7A1 or SLC7A3
   Evidence: PMID 17466261, 7718542, 10049700, 10072483, 10391915, 10574970, 11004451, 11311135, 11389679, 11557028, 11564694, 11742812, 11827462, 12117417, 12824232, 14574404, 14770310, 7690540, 9751058, 9759917, 12883891, 16288981, 1904693, 4424190, 6432599, 9868191, 15465786, 16082501 Closed in the default model.

829. MAR05842
   lysine [cytosol] + Na+ [extracellular] + serine [extracellular] -> lysine [extracellular] + Na+ [cytosol] + serine [cytosol]
   Genes: SLC7A6 or SLC3A1 or SLC7A7
   Evidence: PMID 14770309, 14770310 Closed in the default model.

830. MAR05910
   lysine [extracellular] + serine [cytosol] -> lysine [cytosol] + serine [extracellular]
   Genes: SLC7A9 and SLC7A6 and SLC3A1
   Evidence: PMID 14770309, 14770310 Closed in the default model.

831. MAR05847
   lysine [cytosol] + methionine [extracellular] + Na+ [extracellular] -> lysine [extracellular] + methionine [cytosol] + Na+ [cytosol]
   Genes: SLC7A6
   Evidence: PMID 14770309, 14770310 Closed in the default model.

832. MAR05911
   lysine [extracellular] + methionine [cytosol] -> lysine [cytosol] + methionine [extracellular]
   Genes: SLC7A9 and SLC7A6 and SLC3A1
   Evidence: PMID 14770309, 14770310 Closed in the default model.

833. MAR05852
   lysine [cytosol] + Na+ [extracellular] + tryptophan [extracellular] -> lysine [extracellular] + Na+ [cytosol] + tryptophan [cytosol]
   Genes: SLC7A6
   Evidence: PMID 14770309, 14770310 Closed in the default model.

834. MAR05912
   lysine [extracellular] + tryptophan [cytosol] -> lysine [cytosol] + tryptophan [extracellular]
   Genes: SLC7A9 and SLC7A6 and SLC3A1
   Evidence: PMID 14770309, 14770310 Closed in the default model.

835. MAR05857
   lysine [cytosol] + Na+ [extracellular] + phenylalanine [extracellular] -> lysine [extracellular] + Na+ [cytosol] + phenylalanine [cytosol]
   Genes: SLC7A6
   Evidence: PMID 14770309, 14770310 Closed in the default model.

836. MAR05913
   lysine [extracellular] + phenylalanine [cytosol] -> lysine [cytosol] + phenylalanine [extracellular]
   Genes: SLC7A9 and SLC7A6 and SLC3A1
   Evidence: PMID 14770309, 14770310 Closed in the default model.

837. MAR05862
   lysine [cytosol] + Na+ [extracellular] + tyrosine [extracellular] -> lysine [extracellular] + Na+ [cytosol] + tyrosine [cytosol]
   Genes: SLC7A6
   Evidence: PMID 14770309, 14770310 Closed in the default model.

838. MAR05914
   lysine [extracellular] + tyrosine [cytosol] -> lysine [cytosol] + tyrosine [extracellular]
   Genes: SLC7A9 and SLC7A6 and SLC3A1
   Evidence: PMID 14770309, 14770310 Closed in the default model.

839. MAR05872
   leucine [extracellular] + lysine [cytosol] + Na+ [extracellular] -> leucine [cytosol] + lysine [extracellular] + Na+ [cytosol]
   Genes: SLC7A6
   Evidence: PMID 14770309, 14770310 Closed in the default model.

840. MAR05085
   leucine [cytosol] -> leucine [extracellular]
   Genes: (SLC7A8 and SLC3A2) or SLC7A2 or SLC7A5 or SLC36A1 or SLC7A1 or SLC43A1 or SLC7A7 or SLC7A3 or SLC43A2
   Evidence: PMID 12930836, 16288981, 911815, 10049700, 10574970, 11389679, 11557028, 11564694, 12824232, 14574404 Closed in the default model.

841. MAR05315
   leucine [extracellular] + Na+ [extracellular] -> leucine [cytosol] + Na+ [cytosol]
   Genes: SLC7A2 or SLC6A15 or SLC38A1 or SLC38A2 or SLC38A4 or SLC7A1 or SLC7A3 or SLC3A2 or SLC6A19 or SLC6A14
   Evidence: PMID 12930836, 17322374 Closed in the default model.

842. MAR05505
   leucine [cytosol] + serine [extracellular] <-> leucine [extracellular] + serine [cytosol]
   Genes: SLC7A5
   Evidence: PMID 14770309, 14770310

843. MAR05516
   leucine [cytosol] + methionine [extracellular] <-> leucine [extracellular] + methionine [cytosol]
   Genes: SLC7A5 and SLC3A2
   Evidence: PMID 14770309, 14770310